# Homologous recombination - Bordetella pertussis 18323
KEGG pathway bper03440
Organism: Bordetella pertussis 18323 (Prokaryotes > Bacteria > Betaproteobacteria > Bordetella)
Derived from the reference map by orthology, which does not show that the pathway is active here.
Class: Genetic Information Processing > Replication and repair

Homologous recombination (HR) is essential for the accurate repair of DNA double-strand breaks (DSBs), potentially lethal lesions. HR takes place in the late S-G2 phase of the cell cycle and involves the generation of a single-stranded region of DNA, followed by strand invasion, formation of a Holliday junction, DNA synthesis using the intact strand as a template, branch migration and resolution. It is investigated that RecA/Rad51 family proteins play a central role. The breast cancer susceptibility protein Brca2 and the RecQ helicase BLM (Bloom syndrome mutated) are tumor suppressors that maintain genome integrity, at least in part, through HR.

Genes:
- recJ (BN118_2292): single-stranded-DNA-specific exonuclease [K07462; EC 3.1.-.-]
- ssb (BN118_2962): single-strand binding protein [K03111]
- BN118_2636: hypothetical protein [K03584]
- recR (BN118_1897): recombination protein RecR [K06187]
- recA (BN118_1962): RecA protein [K03553]
- polA (BN118_1219): DNA polymerase I [K02335; EC 2.7.7.7]
- ruvA (BN118_3671): holliday junction DNA helicase [K03550]
- ruvB (BN118_3668): holliday junction DNA helicase [K03551; EC 5.6.2.4]
- ruvC (BN118_3672): crossover junction endodeoxyribonuclease [K01159; EC 3.1.21.10]
- recG (BN118_1809): ATP-dependent DNA helicase [K03655; EC 5.6.2.4]
- dnaE (BN118_2257): DNA polymerase III alpha subunit [K02337; EC 2.7.7.7]
- dnaN (BN118_0613): DNA polymerase iii, beta chain [K02338; EC 2.7.7.7]
- dnazX (BN118_1899): DNA polymerase III subunit Tau [K02343; EC 2.7.7.7]
- holA (BN118_2219): putative DNA polymerase III, delta subunit [K02340; EC 2.7.7.7]
- holB (BN118_1250): DNA polymerase III, delta' subunit [K02341; EC 2.7.7.7]
- BN118_1031: putative exonuclease [K02342; EC 2.7.7.7]
- dnaQ (BN118_3421): DNA polymerase III, epsilon chain [K02342; EC 2.7.7.7]
- BN118_2629: conserved hypothetical protein [K02339; EC 2.7.7.7]
- BN118_0367: putative primosomal protein [K04066; EC 5.6.2.4]
- priB (BN118_0633): primosomal replication protein n [K02686]
